One subsystem of 2014_06_18_model (marichards/methanococcus), a genome-scale metabolic model of an organism or community that the file does not name: 11 reactions and 9 genes.
The model file names no subsystems; reactions are grouped by the subsystem or pathway that their identifiers have in BiGG, VMH, KEGG or MetaCyc, so a group may be only a fragment of its pathway.

- ATP + PAN ⇌ ADP + 4-phosphopantothenate in the cytosol. ATP:pantothenate 4'-phosphotransferase (EC 2.7.1.33), encoded by mmp0398.
- CTP + L-Cysteine + 4-phosphopantothenate → CMP + PPi + R-4'-Phosphopantothenoyl-L-cysteine in the cytosol. phosphopantothenate-cysteine ligase (EC 6.3.2.5), encoded by mmp204 or mmp1606.
- H + R-4'-Phosphopantothenoyl-L-cysteine → CO2 + Phosphopantetheine in the cytosol. N-[(R)-4'-Phosphopantothenoyl]-L-cysteine carboxy-lyase (EC 4.1.1.36), encoded by (mmp204 or mmp1606) and (mmp204 or mmp1606).
- ATP + Phosphopantetheine ⇌ PPi + Dephospho-CoA in the cytosol. ATP:pantetheine-4'-phosphate adenylyltransferase (EC 2.7.7.3), encoded by mmp1093.
- ATP + Dephospho-CoA → CoA + ADP in the cytosol. ATP:dephospho-CoA 3'-phosphotransferase (EC 2.7.1.24), encoded by mmp1071 or mmp1282.
- ATP + L-Cysteine + 4-phosphopantothenate → PPi + R-4'-Phosphopantothenoyl-L-cysteine + AMP in the cytosol. (R)-4'-Phosphopantothenate:L-cysteine ligase (EC 6.3.2.5, 6.3.2.51), encoded by mmp204 or mmp1606.
- H + NADPH + ALCTT ⇌ NADP + 2_3-Dihydroxy-isovalerate in the cytosol. 2,3-Dihydroxy-3-methylbutanoate:NADP+ oxidoreductase (isomerizing) (EC 1.1.1.86), encoded by mmp0654.
- 2_3-Dihydroxy-isovalerate → H2O + 3-Methyl-2-oxobutanoate in the cytosol. 2,3-Dihydroxy-3-methylbutanoate hydro-lyase (EC 4.2.1.9), encoded by mmp0318.
- H2O + 3-Methyl-2-oxobutanoate + 5-10-Methylenetetrahydrofolate → 2-Dehydropantoate + Tetrahydrofolate in the cytosol. 5,10-Methylenetetrahydrofolate:3-methyl-2-oxobutanoate (EC 2.1.2.11), no gene assigned.
- NADP + Pantoate ⇌ H + NADPH + 2-Dehydropantoate in the cytosol. (R)-Pantoate:NADP+ 2-oxidoreductase (EC 1.1.1.169), encoded by mmp0672 or mmp0654.
- CoA + apo-ACP → ACP + Adenosine_3-5-bisphosphate in the cytosol. CoA:apo-[acyl-carrier-protein] pantetheinephosphotransferase (EC 2.7.8.-, 2.7.8.7), no gene assigned.

Subsystem: Pantothenate and CoA biosynthesis